blankName (saracardoso/Metabolic_Models): Acyl-CoA hydrolysis
Organism: Homo sapiens
62 reactions and 8 genes.

reaction | equation | compartment | EC | gene rule | PMID
MAR00154 | H2O + propanoyl-CoA → CoA + H+ + propanoate | cytosol | 3.1.2.2 | ACOT7 or ACOT2 or ACOT9 or BAAT or ACOT4 or ACOT1 or ACOT6 | 11013297, 11013297
MAR00189 | H2O + lauroyl-CoA → CoA + H+ + lauric acid | cytosol | 3.1.2.2 | ACOT7 or ACOT2 or BAAT or ACOT4 or ACOT1 or ACOT6 | - Closed in the default model.
MAR00193 | H2O + tridecanoyl-CoA → CoA + H+ + tridecylic acid | cytosol | 3.1.2.2 | ACOT7 or ACOT2 or BAAT or ACOT4 or ACOT1 or ACOT6 | - Closed in the default model.
MAR00197 | H2O + myristoyl-CoA → CoA + H+ + myristic acid | cytosol | 3.1.2.2 | ACOT7 or ACOT2 or BAAT or ACOT4 or ACOT1 or ACOT6 | -
MAR00201 | (9E)-tetradecenoyl-CoA + H2O → (9E)-tetradecenoic acid + CoA + H+ | cytosol | 3.1.2.2 | ACOT7 or ACOT2 or BAAT or ACOT4 or ACOT1 or ACOT6 | - Closed in the default model.
MAR00206 | (7Z)-tetradecenoyl-CoA + H2O → (7Z)-tetradecenoic acid + CoA + H+ | cytosol | 3.1.2.2 | ACOT7 or ACOT2 or BAAT or ACOT4 or ACOT1 or ACOT6 | - Closed in the default model.
MAR00210 | 5-tetradecenoyl-CoA + H2O → CoA + H+ + physeteric acid | cytosol | 3.1.2.2 | ACOT7 or ACOT2 or BAAT or ACOT4 or ACOT1 or ACOT6 | - Closed in the default model.
MAR00214 | H2O + pentadecanoyl-CoA → CoA + H+ + pentadecylic acid | cytosol | 3.1.2.2 | ACOT7 or ACOT2 or BAAT or ACOT4 or ACOT1 or ACOT6 | - Closed in the default model.
MAR00223 | H2O + palmitoyl-CoA → CoA + H+ + palmitate | cytosol | 3.1.2.2 | ACOT7 or ACOT2 or BAAT or ACOT4 or ACOT1 or ACOT6 | - Closed in the default model.
MAR00230 | H2O + palmitoleoyl-CoA → CoA + H+ + palmitolate | cytosol | 3.1.2.2 | ACOT7 or ACOT2 or BAAT or ACOT4 or ACOT1 or ACOT6 | - Closed in the default model.
MAR00234 | 7-hexadecenoyl-CoA + H2O → 7-palmitoleic acid + CoA + H+ | cytosol | 3.1.2.2 | ACOT7 or ACOT2 or BAAT or ACOT4 or ACOT1 or ACOT6 | - Closed in the default model.
MAR00238 | H2O + heptadecanoyl-CoA → CoA + H+ + margaric acid | cytosol | 3.1.2.2 | ACOT7 or ACOT2 or BAAT or ACOT4 or ACOT1 or ACOT6 | - Closed in the default model.
MAR00242 | (10Z)-heptadecenoyl-CoA + H2O → (10Z)-heptadecenoic acid + CoA + H+ | cytosol | 3.1.2.2 | ACOT7 or ACOT2 or BAAT or ACOT4 or ACOT1 or ACOT6 | -
MAR00246 | 9-heptadecenoyl-CoA + H2O → 9-heptadecylenic acid + CoA + H+ | cytosol | 3.1.2.2 | ACOT7 or ACOT2 or BAAT or ACOT4 or ACOT1 or ACOT6 | - Closed in the default model.
MAR00250 | H2O + stearoyl-CoA → CoA + H+ + stearate | cytosol | 3.1.2.2 | ACOT7 or ACOT2 or BAAT or ACOT4 or ACOT1 or ACOT6 | 10092594, 9153233, 16103133, 16940157, 16103133, 16940157, 10578051, 16103133, 16940157, 16103133, 16940157, 16103133, 16940157, 16940157 Closed in the default model.
MAR00256 | (13Z)-octadecenoyl-CoA + H2O → (13Z)-octadecenoic acid + CoA + H+ | cytosol | 3.1.2.2 | ACOT7 or ACOT2 or BAAT or ACOT4 or ACOT1 or ACOT6 | - Closed in the default model.
MAR00260 | cis-vaccenoyl-CoA + H2O → cis-vaccenic acid + CoA + H+ | cytosol | 3.1.2.2 | ACOT7 or ACOT2 or BAAT or ACOT4 or ACOT1 or ACOT6 | - Closed in the default model.
MAR00264 | H2O + oleoyl-CoA → CoA + H+ + oleate | cytosol | 3.1.2.2 | ACOT7 or ACOT2 or BAAT or ACOT4 or ACOT1 or ACOT6 | -
MAR00268 | (9E)-octadecenoyl-CoA + H2O → CoA + elaidate + H+ | cytosol | 3.1.2.2 | ACOT7 or ACOT2 or BAAT or ACOT4 or ACOT1 or ACOT6 | - Closed in the default model.
MAR00272 | (7Z)-octadecenoyl-CoA + H2O → (7Z)-octadecenoic acid + CoA + H+ | cytosol | 3.1.2.2 | ACOT7 or ACOT2 or BAAT or ACOT4 or ACOT1 or ACOT6 | - Closed in the default model.
MAR00276 | (6Z,9Z)-octadecadienoyl-CoA + H2O → (6Z,9Z)-octadecadienoic acid + CoA + H+ | cytosol | 3.1.2.2 | ACOT7 or ACOT2 or BAAT or ACOT4 or ACOT1 or ACOT6 | - Closed in the default model.
MAR00280 | H2O + nonadecanoyl-CoA → CoA + H+ + nonadecylic acid | cytosol | 3.1.2.2 | ACOT7 or ACOT2 or BAAT or ACOT4 or ACOT1 or ACOT6 | - Closed in the default model.
MAR00284 | eicosanoyl-CoA + H2O → CoA + eicosanoate + H+ | cytosol | 3.1.2.2 | ACOT7 or ACOT2 or BAAT or ACOT4 or ACOT1 or ACOT6 | 10092594, 9153233, 16103133, 16940157, 16103133, 16940157, 10578051, 16103133, 16940157, 16103133, 16940157, 16103133, 16940157, 16940157 Closed in the default model.
MAR00290 | (13Z)-eicosenoyl-CoA + H2O → (13Z)-eicosenoic acid + CoA + H+ | cytosol | 3.1.2.2 | ACOT7 or ACOT2 or BAAT or ACOT4 or ACOT1 or ACOT6 | - Closed in the default model.
MAR00294 | (11Z)-eicosenoyl-CoA + H2O → cis-gondoic acid + CoA + H+ | cytosol | 3.1.2.2 | ACOT7 or ACOT2 or BAAT or ACOT4 or ACOT1 or ACOT6 | - Closed in the default model.
MAR00298 | 9-eicosenoyl-CoA + H2O → 9-eicosenoic acid + CoA + H+ | cytosol | 3.1.2.2 | ACOT7 or ACOT2 or BAAT or ACOT4 or ACOT1 or ACOT6 | - Closed in the default model.
MAR00302 | (8Z,11Z)-eicosadienoyl-CoA + H2O → 8,11-eicosadienoic acid + CoA + H+ | cytosol | 3.1.2.2 | ACOT7 or ACOT2 or BAAT or ACOT4 or ACOT1 or ACOT6 | - Closed in the default model.
MAR00306 | (5Z,8Z,11Z)-eicosatrienoyl-CoA + H2O → CoA + H+ + mead acid | cytosol | 3.1.2.2 | ACOT7 or ACOT2 or BAAT or ACOT4 or ACOT1 or ACOT6 | - Closed in the default model.
MAR00310 | H2O + heneicosanoyl-CoA → CoA + H+ + henicosanoic acid | cytosol | 3.1.2.2 | ACOT7 or ACOT2 or BAAT or ACOT4 or ACOT1 or ACOT6 | - Closed in the default model.
MAR00314 | docosanoyl-CoA + H2O → behenic acid + CoA + H+ | cytosol | 3.1.2.2 | ACOT7 or ACOT2 or BAAT or ACOT4 or ACOT1 or ACOT6 | 10092594, 9153233, 16103133, 16940157, 16103133, 16940157, 10578051, 16103133, 16940157, 16103133, 16940157, 16103133, 16940157, 16940157 Closed in the default model.
MAR00320 | (13Z)-docosenoyl-CoA + H2O → cis-erucic acid + CoA + H+ | cytosol | 3.1.2.2 | ACOT7 or ACOT2 or BAAT or ACOT4 or ACOT1 or ACOT6 | - Closed in the default model.
MAR00324 | (11Z)-docosenoyl-CoA + H2O → cis-cetoleic acid + CoA + H+ | cytosol | 3.1.2.2 | ACOT7 or ACOT2 or BAAT or ACOT4 or ACOT1 or ACOT6 | - Closed in the default model.
MAR00328 | H2O + tricosanoyl-CoA → CoA + H+ + tricosanoic acid | cytosol | 3.1.2.2 | ACOT7 or ACOT2 or BAAT or ACOT4 or ACOT1 or ACOT6 | - Closed in the default model.
MAR00332 | H2O + tetracosanoyl-CoA → CoA + H+ + lignocerate | cytosol | 3.1.2.2 | ACOT7 or ACOT2 or BAAT or ACOT4 or ACOT1 or ACOT6 | 10092594, 9153233, 16103133, 16940157, 16103133, 16940157, 10578051, 16103133, 16940157, 16103133, 16940157, 16103133, 16940157, 16940157 Closed in the default model.
MAR00338 | (15Z)-tetracosenoyl-CoA + H2O → CoA + H+ + nervonic acid | cytosol | 3.1.2.2 | ACOT7 or ACOT2 or BAAT or ACOT4 or ACOT1 or ACOT6 | - Closed in the default model.
MAR00342 | H2O + hexacosanoyl-CoA → cerotic acid + CoA + H+ | cytosol | 3.1.2.2 | ACOT7 or ACOT2 or BAAT or ACOT4 or ACOT1 or ACOT6 | - Closed in the default model.
MAR00346 | H2O + hexacosenoyl-CoA → CoA + H+ + ximenic acid | cytosol | 3.1.2.2 | ACOT7 or ACOT2 or BAAT or ACOT4 or ACOT1 or ACOT6 | - Closed in the default model.
MAR00350 | H2O + linolenoyl-CoA → CoA + H+ + linolenate | cytosol | 3.1.2.2 | ACOT7 or ACOT2 or BAAT or ACOT4 or ACOT1 or ACOT6 | - Closed in the default model.
MAR00354 | (6Z,9Z,12Z,15Z)-octadecatetraenoyl-CoA + H2O → CoA + H+ + stearidonic acid | cytosol | 3.1.2.2 | ACOT7 or ACOT2 or BAAT or ACOT4 or ACOT1 or ACOT6 | - Closed in the default model.
MAR00358 | (8Z,11Z,14Z,17Z)-eicosatetraenoyl-CoA + H2O → CoA + H+ + omega-3-arachidonic acid | cytosol | 3.1.2.2 | ACOT7 or ACOT2 or BAAT or ACOT4 or ACOT1 or ACOT6 | - Closed in the default model.
MAR00362 | (5Z,8Z,11Z,14Z,17Z)-eicosapentaenoyl-CoA + H2O → CoA + EPA + H+ | cytosol | 3.1.2.2 | ACOT7 or ACOT2 or BAAT or ACOT4 or ACOT1 or ACOT6 | - Closed in the default model.
MAR00366 | (7Z,10Z,13Z,16Z,19Z)-docosapentaenoyl-CoA + H2O → CoA + DPA + H+ | cytosol | 3.1.2.2 | ACOT7 or ACOT2 or BAAT or ACOT4 or ACOT1 or ACOT6 | -
MAR00370 | (9Z,12Z,15Z,18Z,21Z)-tetracosapentaenoyl-CoA + H2O → (9Z,12Z,15Z,18Z,21Z)-TPA + CoA + H+ | cytosol | 3.1.2.2 | ACOT7 or ACOT2 or BAAT or ACOT4 or ACOT1 or ACOT6 | - Closed in the default model.
MAR00374 | (6Z,9Z,12Z,15Z,18Z,21Z)-tetracosahexaenoyl-CoA + H2O → (6Z,9Z,12Z,15Z,18Z,21Z)-THA + CoA + H+ | cytosol | 3.1.2.2 | ACOT7 or ACOT2 or BAAT or ACOT4 or ACOT1 or ACOT6 | - Closed in the default model.
MAR00378 | (4Z,7Z,10Z,13Z,16Z,19Z)-docosahexaenoyl-CoA + H2O → CoA + DHA + H+ | cytosol | 3.1.2.2 | ACOT7 or ACOT2 or BAAT or ACOT4 or ACOT1 or ACOT6 | - Closed in the default model.
MAR00382 | (11Z,14Z,17Z)-eicosatrienoyl-CoA + H2O → (11Z,14Z,17Z)-eicosatrienoic acid + CoA + H+ | cytosol | 3.1.2.2 | ACOT7 or ACOT2 or BAAT or ACOT4 or ACOT1 or ACOT6 | -
MAR00386 | 13,16,19-docosatrienoyl-CoA + H2O → 13,16,19-docosatrienoic acid + CoA + H+ | cytosol | 3.1.2.2 | ACOT7 or ACOT2 or BAAT or ACOT4 or ACOT1 or ACOT6 | - Closed in the default model.
MAR00390 | 10,13,16,19-docosatetraenoyl-CoA + H2O → 10,13,16,19-docosatetraenoic acid + CoA + H+ | cytosol | 3.1.2.2 | ACOT7 or ACOT2 or BAAT or ACOT4 or ACOT1 or ACOT6 | - Closed in the default model.
MAR00394 | 12,15,18,21-tetracosatetraenoyl-CoA + H2O → 12,15,18,21-tetracosatetraenoic acid + CoA + H+ | cytosol | 3.1.2.2 | ACOT7 or ACOT2 or BAAT or ACOT4 or ACOT1 or ACOT6 | - Closed in the default model.
MAR00398 | H2O + linoleoyl-CoA → CoA + H+ + linoleate | cytosol | 3.1.2.2 | ACOT7 or ACOT2 or BAAT or ACOT4 or ACOT1 or ACOT6 | - Closed in the default model.
MAR00402 | gamma-linolenoyl-CoA + H2O → CoA + gamma-linolenate + H+ | cytosol | 3.1.2.2 | ACOT7 or ACOT2 or BAAT or ACOT4 or ACOT1 or ACOT6 | - Closed in the default model.
MAR00406 | dihomo-gamma-linolenoyl-CoA + H2O → CoA + dihomo-gamma-linolenate + H+ | cytosol | 3.1.2.2 | ACOT7 or ACOT2 or BAAT or ACOT4 or ACOT1 or ACOT6 | - Closed in the default model.
MAR00410 | arachidonyl-CoA + H2O → arachidonate + CoA + H+ | cytosol | 3.1.2.2 | ACOT7 or ACOT2 or BAAT or ACOT4 or ACOT1 or ACOT6 | - Closed in the default model.
MAR00414 | (7Z,10Z,13Z,16Z)-docosatetraenoyl-CoA + H2O → adrenic acid + CoA + H+ | cytosol | 3.1.2.2 | ACOT7 or ACOT2 or BAAT or ACOT4 or ACOT1 or ACOT6 | - Closed in the default model.
MAR00418 | (9Z,12Z,15Z,18Z)-tetracosatetraenoyl-CoA + H2O → (9Z,12Z,15Z,18Z)-TTA + CoA + H+ | cytosol | 3.1.2.2 | ACOT7 or ACOT2 or BAAT or ACOT4 or ACOT1 or ACOT6 | - Closed in the default model.
MAR00422 | (6Z,9Z,12Z,15Z,18Z)-tetracosapentaenoyl-CoA + H2O → (6Z,9Z,12Z,15Z,18Z)-TPA + CoA + H+ | cytosol | 3.1.2.2 | ACOT7 or ACOT2 or BAAT or ACOT4 or ACOT1 or ACOT6 | - Closed in the default model.
MAR00426 | (4Z,7Z,10Z,13Z,16Z)-docosapentaenoyl-CoA + H2O → (4Z,7Z,10Z,13Z,16Z)-DPA + CoA + H+ | cytosol | 3.1.2.2 | ACOT7 or ACOT2 or BAAT or ACOT4 or ACOT1 or ACOT6 | - Closed in the default model.
MAR00430 | (11Z,14Z)-eicosadienoyl-CoA + H2O → (11Z,14Z)-eicosadienoic acid + CoA + H+ | cytosol | 3.1.2.2 | ACOT7 or ACOT2 or BAAT or ACOT4 or ACOT1 or ACOT6 | - Closed in the default model.
MAR00434 | (13Z,16Z)-docosadienoyl-CoA + H2O → (13Z,16Z)-docosadienoic acid + CoA + H+ | cytosol | 3.1.2.2 | ACOT7 or ACOT2 or BAAT or ACOT4 or ACOT1 or ACOT6 | - Closed in the default model.
MAR00438 | 10,13,16-docosatrienoyl-CoA + H2O → 10,13,16-docosatriynoic acid + CoA + H+ | cytosol | 3.1.2.2 | ACOT7 or ACOT2 or BAAT or ACOT4 or ACOT1 or ACOT6 | - Closed in the default model.
MAR03475 | acetyl-CoA + H2O → acetate + CoA + H+ | peroxisome | 3.1.2.27 | ACOT8 | 10092594, 16756494 Closed in the default model.
MAR03477 | formyl-CoA + H2O → CoA + formate + H+ | cytosol | - | - | 9166898

Genes: ACOT7, ACOT2, ACOT9, BAAT, ACOT4, ACOT1, ACOT6, ACOT8